Lactobacillus paracasei N1115 (Tjmoutinho/Lactobacillus): Fatty acid elongation
Organism: Lacticaseibacillus paracasei N1115
6 reactions and 1 gene.
The model file names no subsystems; reactions are grouped by the subsystem or pathway that their identifiers have in BiGG, VMH, KEGG or MetaCyc, so a group may be only a fragment of its pathway.

reaction | equation | compartment | EC | gene rule | PMID
Hexanoyl-CoA:acetyl-CoA C-acyltransferase | Acetyl-CoA + Hexanoyl-CoA <=> CoA + 3-Oxooctanoyl-CoA | cytosol | 2.3.1.16 | 1446494_._3_._peg_._982 | -
Octanoyl-CoA:acetyl-CoA C-acyltransferase | Acetyl-CoA + Octanoyl-CoA <=> CoA + 3-Oxodecanoyl-CoA | cytosol | 2.3.1.16 | 1446494_._3_._peg_._982 | -
myristoyl-CoA:acetylCoA C-myristoyltransferase | Acetyl-CoA + Myristoyl-CoA <=> CoA + 3-Oxopalmitoyl-CoA | cytosol | 2.3.1.155, 2.3.1.16 | 1446494_._3_._peg_._982 | -
Decanoyl-CoA:acetyl-CoA C-acyltransferase | Acetyl-CoA + Decanoyl-CoA <=> CoA + 3-Oxododecanoyl-CoA | cytosol | 2.3.1.16 | 1446494_._3_._peg_._982 | -
butanoyl-CoA:acetyl-CoA C-butanoyltransferase | Acetyl-CoA + Butyryl-CoA <=> CoA + 3-Oxohexanoyl-CoA | cytosol | 2.3.1.16, 2.3.1.9 | 1446494_._3_._peg_._982 or 1446494_._3_._peg_._982 | -
Lauroyl-CoA:acetyl-CoA C-acyltransferase | Acetyl-CoA + Lauroyl-CoA <=> CoA + 3-Oxotetradecanoyl-CoA | cytosol | 2.3.1.16 | 1446494_._3_._peg_._982 | -